heme b biosynthesis IV (Gram-positive bacteria) in an organism or community that the file does not name
Subsystem of Ectocarpus_Saccharina_orthofinder (natJimenez/eukaryo_methods), a genome-scale metabolic model of an organism or community that the file does not name. It holds 3 reactions and 5 genes.

- uroporphyrinogen-III + 4 H+ → coproporphyrinogen III + 4 CO2 in the cytosol. uroporphyrinogen decarboxylase, encoded by (CBJ49184.1) or (CBN74275.1) or (CBN74278.1).
- coproporphyrinogen III + 3 oxygen → coproporphyrin III + 3 hydrogen peroxide in the cytosol. coproporphyrinogen III oxidase (coproporphyrin-forming), encoded by CBJ31610.1.
- coproporphyrin III + Fe2+ → Fe-coproporphyrin III + 2 H+ in the cytosol. coproporphyrin ferrochelatase, encoded by CBJ25992.1.